GCA_000828055.2 (dienerlab/2026_strain_course): 4-methylphenyl adenosylcobamide biosynthesis from adenosylcobinamide-GDP
Organism: an organism or community that the file does not name
4 reactions and 2 genes.

reaction | equation | compartment | EC | gene rule | PMID
rxn03150_c0: alpha-ribazole 5-phosphate phosphatase | H2O + alpha-Ribazole 5'-phosphate → Phosphate + alpha-Ribazole | cytosol | 3.1.3.73 | CP010523_2_3694 | -
rxn03538_c0: Adenosylcobalamin 5'-phosphate synthase | alpha-Ribazole + Adenosylcobinamide-GDP ⇌ H+ + GMP + Calomide | cytosol | 2.7.8.26 | CP010523_2_1683 | -
rxn46006_c0: adenosylcobinamide-GDP ribazoletransferase | Adenosylcobinamide-GDP + N1-(5-Phospho-alpha-D-ribosyl)-5-hydroxybenzimidazole → H+ + GMP + Coalpha-[alpha-(5-hydroxybenzimidazolyl)]-Cobeta-adenosylcobamide 5'-phosphate | cytosol | 2.7.8.26 | CP010523_2_1683 | -
rxn48494_c0: adenosylcobalamin/?-ribazole phosphatase | H2O + Coalpha-[alpha-(5-hydroxybenzimidazolyl)]-Cobeta-adenosylcobamide 5'-phosphate → Phosphate + Coalpha-[alpha-(5-hydroxybenzimidazolyl)]-Cobeta-adenosylcobamide | cytosol | 3.1.3.73 | CP010523_2_3694 | -